Acinetobacter sp. ADP1 (ModelSEED/ProjectNotebooks): beta-Alanine metabolism
Organism: Acinetobacter baylyi ADP1
3 reactions and 3 genes.
The model file names no subsystems; reactions are grouped by the subsystem or pathway that their identifiers have in BiGG, VMH, KEGG or MetaCyc, so a group may be only a fragment of its pathway.

reaction | equation | compartment | EC | gene rule | PMID
3-Oxopropanoate:NAD+ oxidoreductase (decarboxylating, | 3-Oxopropanoate + NAD + CoA ⇌ CO2 + Acetyl-CoA + NADH | cytosol | 1.2.1.18, 1.2.1.27 | peg_1421 | -
L-Aspartate 1-carboxy-lyase | L-Aspartate + H+ → beta-Alanine + CO2 | cytosol | 4.1.1.11, 4.1.1.15 | peg_2644 | -
(R)-Pantoate:beta-alanine ligase (AMP-forming) | beta-Alanine + Pantoate + ATP → PAN + AMP + PPi | cytosol | 6.3.2.1 | peg_2775 | -

Genes: peg_1421, peg_2644, peg_2775